A KEGG organism pathway
Organism: Janthinobacterium sp. B9-8 (Prokaryotes > Bacteria > Betaproteobacteria > Janthinobacterium)
Projected from a reference pathway through KEGG orthologs, so not all of it need apply to this organism.

Reactions:
(S)-3-Hydroxyhexadecanoyl-CoA <=> 3-Oxopalmitoyl-CoA. (S)-3-Hydroxyhexadecanoyl-CoA + NAD+ <=> 3-Oxopalmitoyl-CoA + NADH + H+ (R04737, EC 1.1.1.35). Catalysed by 3-hydroxyacyl-CoA dehydrogenase: VN23_08630.
3-Oxopalmitoyl-CoA <=> Tetradecanoyl-CoA + Acetyl-CoA. Tetradecanoyl-CoA + Acetyl-CoA <=> CoA + 3-Oxopalmitoyl-CoA (R03991, EC 2.3.1.16). Catalysed by acetyl-CoA acyltransferase: VN23_08625.
(S)-3-Hydroxytetradecanoyl-CoA <=> 3-Oxotetradecanoyl-CoA. (S)-3-Hydroxytetradecanoyl-CoA + NAD+ <=> 3-Oxotetradecanoyl-CoA + NADH (R04739, EC 1.1.1.35). Catalysed by 3-hydroxyacyl-CoA dehydrogenase: VN23_08630.
3-Oxotetradecanoyl-CoA <=> Lauroyl-CoA + Acetyl-CoA. Lauroyl-CoA + Acetyl-CoA <=> CoA + 3-Oxotetradecanoyl-CoA (R03858, EC 2.3.1.16). Catalysed by acetyl-CoA acyltransferase: VN23_08625.
(S)-3-Hydroxydodecanoyl-CoA <=> 3-Oxododecanoyl-CoA. (S)-3-Hydroxydodecanoyl-CoA + NAD+ <=> 3-Oxododecanoyl-CoA + NADH + H+ (R04741, EC 1.1.1.35). Catalysed by 3-hydroxyacyl-CoA dehydrogenase: VN23_08630.
3-Oxododecanoyl-CoA <=> Decanoyl-CoA + Acetyl-CoA. Decanoyl-CoA + Acetyl-CoA <=> CoA + 3-Oxododecanoyl-CoA (R04742, EC 2.3.1.16). Catalysed by acetyl-CoA acyltransferase: VN23_08625.
(S)-Hydroxydecanoyl-CoA <=> 3-Oxodecanoyl-CoA. (S)-Hydroxydecanoyl-CoA + NAD+ <=> 3-Oxodecanoyl-CoA + NADH + H+ (R04743, EC 1.1.1.35). Catalysed by 3-hydroxyacyl-CoA dehydrogenase: VN23_08630.
3-Oxodecanoyl-CoA <=> Octanoyl-CoA + Acetyl-CoA. Octanoyl-CoA + Acetyl-CoA <=> CoA + 3-Oxodecanoyl-CoA (R03778, EC 2.3.1.16). Catalysed by acetyl-CoA acyltransferase: VN23_08625.
(S)-3-Hydroxyoctanoyl-CoA <=> 3-Oxooctanoyl-CoA. (S)-3-Hydroxyoctanoyl-CoA + NAD+ <=> 3-Oxooctanoyl-CoA + NADH + H+ (R04745, EC 1.1.1.35). Catalysed by 3-hydroxyacyl-CoA dehydrogenase: VN23_08630.
3-Oxooctanoyl-CoA <=> Hexanoyl-CoA + Acetyl-CoA. Hexanoyl-CoA + Acetyl-CoA <=> CoA + 3-Oxooctanoyl-CoA (R04747, EC 2.3.1.16). Catalysed by acetyl-CoA acyltransferase: VN23_08625.
(S)-Hydroxyhexanoyl-CoA <=> 3-Oxohexanoyl-CoA. (S)-Hydroxyhexanoyl-CoA + NAD+ <=> 3-Oxohexanoyl-CoA + NADH + H+ (R04748, EC 1.1.1.35). Catalysed by 3-hydroxyacyl-CoA dehydrogenase: VN23_08630.
3-Oxohexanoyl-CoA <=> Butanoyl-CoA + Acetyl-CoA. Acetyl-CoA + Butanoyl-CoA <=> CoA + 3-Oxohexanoyl-CoA (R01177, EC 2.3.1.16, 2.3.1.9). Catalysed by acetyl-CoA C-acetyltransferase: VN23_01070; acetyl-CoA acyltransferase: VN23_08625.
(S)-3-Hydroxybutanoyl-CoA <=> Acetoacetyl-CoA. (S)-3-Hydroxybutanoyl-CoA + NAD+ <=> Acetoacetyl-CoA + NADH + H+ (R01975, EC 1.1.1.35). Catalysed by 3-hydroxyacyl-CoA dehydrogenase: VN23_08630.
Acetoacetyl-CoA <=> Acetyl-CoA. 2 Acetyl-CoA <=> CoA + Acetoacetyl-CoA (R00238, EC 2.3.1.16, 2.3.1.9). Catalysed by acetyl-CoA C-acetyltransferase: VN23_01070; acetyl-CoA acyltransferase: VN23_08625.
Hexadecanoic acid <=> Palmitoyl-CoA. ATP + Hexadecanoic acid + CoA <=> AMP + Palmitoyl-CoA + Diphosphate (R01280, EC 6.2.1.3). Catalysed by long-chain-fatty-acid---CoA ligase: VN23_04400.
Primary alcohol <=> Aldehyde. Primary alcohol + NAD+ <=> Aldehyde + NADH + H+ (R00623, EC 1.1.1.1). Catalysed by S-(hydroxymethyl)glutathione dehydrogenase / alcohol dehydrogenase: VN23_00765; acetaldehyde dehydrogenase / alcohol dehydrogenase: VN23_06255; alcohol dehydrogenase: VN23_11160.
Oxidized rubredoxin => Reduced rubredoxin. 2 Reduced rubredoxin + NAD+ + H+ <=> 2 Oxidized rubredoxin + NADH (R02000, EC 1.18.1.1). Catalysed by rubredoxin---NAD+ reductase: VN23_07460.

The pathway described above: Fatty acid degradation - Janthinobacterium sp. B9-8
KEGG pathway jab00071
Class: Metabolism > Lipid metabolism

Modules complete in this genome:
beta-Oxidation, acyl-CoA synthesis (M00086)
